Transport, extracellular in Cupriavidus metallidurans CH34
Subsystem of KBase model GCF_000196015.1, a genome-scale metabolic model of Cupriavidus metallidurans CH34. It holds 4 reactions and 7 genes.
The model file names no subsystems; reactions are grouped by the subsystem or pathway that their identifiers have in BiGG, VMH, KEGG or MetaCyc, so a group may be only a fragment of its pathway.

1. calcium transport in/out via proton antiporter, EC 2.A.19.-.-
   Ca2+ [cytosol] + H+ [extracellular space] <-> Ca2+ [extracellular space] + H+ [cytosol]
   Genes: RMET_RS25010

2. L-lactate reversible transport via proton symport
   H+ [extracellular space] + L-Lactate [extracellular space] <-> H+ [cytosol] + L-Lactate [cytosol]
   Genes: RMET_RS18565 and RMET_RS12610

3. L-lysine reversible transport via proton symport
   L-Lysine [extracellular space] + H+ [extracellular space] <-> L-Lysine [cytosol] + H+ [cytosol]
   Genes: RMET_RS09290 and RMET_RS25285

4. phosphate transport in/out via three Na+ symporter, EC 2.A.58.-.-
   Phosphate [extracellular space] + 3 Na+ [extracellular space] <-> Phosphate [cytosol] + 3 Na+ [cytosol]
   Genes: RMET_RS01585 and RMET_RS08900